Biosynthesis of various antibiotics - Bacillus anthracis Ames
KEGG pathway ban00998
Organism: Bacillus anthracis Ames (Prokaryotes > Bacteria > Bacilli > Bacillus)
The steps and any description are KEGG's general ones. This genome's genes are matched to them by orthology.
Class: Metabolism > Biosynthesis of other secondary metabolites

Kanosamine biosynthesis, glucose-6P => kanosamine (module M00877, partly present):
(1) D-Glucose 6-phosphate => 3-Dehydro-D-glucose 6-phosphate. D-Glucose 6-phosphate + NAD+ <=> 3-Dehydro-D-glucose 6-phosphate + NADH + H+ (R10519, EC 1.1.1.361). Catalysed by glucose-6-phosphate 3-dehydrogenase: BA_3280.
(2) 3-Dehydro-D-glucose 6-phosphate => Kanosamine 6-phosphate. Reaction R10698. No gene is listed for this step.
(3) Kanosamine 6-phosphate => Kanosamine. Kanosamine 6-phosphate + H2O <=> Kanosamine + Orthophosphate (R10547, EC 3.1.3.92). Catalysed by kanosamine-6-phosphate phosphatase: BA_3281.

Further reactions:
- Anthraniloyl-CoA => 2-Methylquinolin-4-ol. Anthraniloyl-CoA + 2 Malonyl-CoA <=> 2-Methylquinolin-4-ol + 3 CO2 + 3 CoA (R12049, EC 2.3.1.-). Catalysed by acyl carrier protein: acpP (BA_3988).
